# Nitrogen cycle - Nostoc flagelliforme
KEGG pathway nfl01310
Organism: Nostoc flagelliforme (Prokaryotes > Bacteria > Cyanobacteriota > Nostoc)
Projected from a reference pathway through KEGG orthologs, so not all of it need apply to this organism.
Class: Pathway map

Assimilatory nitrate reduction, nitrate => ammonia (module M00531, complete in this genome)
(1) Nitrate => Nitrite. Nitrite + H2O + 2 Oxidized ferredoxin <=> Nitrate + 2 Reduced ferredoxin (R00791, EC 1.7.7.2). Catalysed by ferredoxin-nitrate reductase: COO91_05894.
(2) Nitrite => Ammonia. Ammonia + 2 H2O + 6 Oxidized ferredoxin <=> Nitrite + 6 Reduced ferredoxin + 6 H+ (R00790, EC 1.7.7.1). Catalysed by ferredoxin-nitrite reductase: COO91_00301, COO91_05896.

Further reactions
- Nitrogen => Ammonia. 16 ATP + Nitrogen + 8 Reduced ferredoxin + 8 H+ + 16 H2O <=> 16 Orthophosphate + 16 ADP + 8 Oxidized ferredoxin + 2 Ammonia + Hydrogen (R05185, EC 1.18.6.1). Catalysed by nitrogenase molybdenum-iron protein alpha chain: COO91_05512; nitrogenase iron protein NifH: COO91_00580, COO91_05511, COO91_06157; nitrogenase molybdenum-iron protein beta chain: COO91_05546.

Modules complete in this genome
- Assimilatory nitrate reduction, nitrate => ammonia (M00531)
- Nitrogen fixation, nitrogen => ammonia (M00175)
